UMP biosynthesis II in an organism or community that the file does not name
Subsystem of Generated by homology with MetaCyc database (JunGeng/Microbiota-D3), a genome-scale metabolic model of an organism or community that the file does not name. It holds 5 reactions and 7 genes.

- (S)-dihydroorotate + H2O <=> N-carbamoyl-L-aspartate + H+ in the system. dihydroorotase;dihydrooratase (EC 3.5.2.3), encoded by WP_004610216.1.
- carbamoyl phosphate + L-aspartate <=> N-carbamoyl-L-aspartate + H+ + phosphate in the system. aspartate carbamoyltransferase;aspartate transcarbamylase (EC 2.1.3.2), encoded by WP_004610215.1.
- 2 ATP + L-glutamine + hydrogencarbonate + H2O => 2 ADP + carbamoyl phosphate + L-glutamate + 2 H+ + phosphate in the system. carbamoyl phosphate synthase;carbamoyl-phosphate synthetase;carbamoyl phosphate synthetase;glutamine-dependent carbamoyl-phosphate synthase;carbamoyl-phosphate synthase (glutamine-hydrolysing) (EC 6.3.5.5), encoded by WP_004609360.1 or WP_004609957.1 or WP_004609958.1.
- orotidine 5'-phosphate + H+ => CO2 + UMP in the system. orotidine-5'-phosphate decarboxylase;orotidine 5'-phosphate decarboxylase (EC 4.1.1.23), encoded by WP_039903473.1.
- orotidine 5'-phosphate + diphosphate <=> orotate + 5-phospho-alpha-D-ribose 1-diphosphate in the system. orotate phosphoribosyltransferase (EC 2.4.2.10), encoded by WP_039903470.1.

Genes: WP_004610216.1, WP_004610215.1, WP_004609360.1, WP_004609957.1, WP_004609958.1, WP_039903473.1, WP_039903470.1